One subsystem of Path2Models BMID000000141762, a genome-scale metabolic model of Chlorobium phaeobacteroides (strain BS1): 23 reactions and 41 genes.
The model assigns no subsystems; reactions are grouped by the KEGG pathway of their KEGG reaction, so a group may be only a fragment of its pathway. Arrows are two-way because the pipeline did not curate directions.

1. GDP-L-fucose:NADP+ 4-oxidoreductase (3,5-epimerizing), EC 1.1.1.271
   H(+) + GDP-4-dehydro-6-deoxy-alpha-D-mannose(2-) + NADPH <=> GDP-beta-L-fucose(2-) + NADP(+)  (intracellular)
   Genes: Cphamn1_1931

2. UDP-N-acetylmuramate:NADP+ oxidoreductase, EC 1.1.1.158
   H(+) + UDP-N-acetyl-3-O-(1-carboxylatovinyl)-alpha-D-glucosamine + NADPH <=> NADP(+) + UDP-N-acetyl-alpha-D-muramate  (intracellular)
   Genes: Cphamn1_2422 or Cphamn1_2520 or MetaCyc_GHME_2475_MONOMER or MetaCyc_GHME_2575_MONOMER

3. CDP-4-dehydro-3,6-dideoxy-D-glucose:NADP+ 3-oxydoreductase, EC 1.17.1.1
   H(+) + CDP-4-dehydro-6-deoxy-D-glucose(2-) + NADPH <=> CDP-4-dehydro-3,6-dideoxy-D-glucose(2-) + H2O + NADP(+)  (intracellular)
   Genes: Cphamn1_1930

4. CDP-4-dehydro-3,6-dideoxy-D-glucose:NAD+ 3-oxydoreductase, EC 1.17.1.1
   H(+) + NADH(2-) + CDP-4-dehydro-6-deoxy-D-glucose(2-) <=> CDP-4-dehydro-3,6-dideoxy-D-glucose(2-) + H2O + NAD(+)  (intracellular)
   Genes: Cphamn1_1930

5. UDP-glucose:NAD+ 6-oxidoreductase, EC 1.1.1.22
   H2O + UDP-D-glucose(2-) + 2 NAD(+) <=> 3 H(+) + 2 NADH(2-) + UDP-alpha-D-glucuronate(3-)  (intracellular)
   Genes: Cphamn1_1280 or MetaCyc_GHME_1316_MONOMER

6. UDP-N-acetylmuramate:NADP+ oxidoreductase, EC 1.1.1.158
   H(+) + NADH(2-) + UDP-N-acetyl-3-O-(1-carboxylatovinyl)-alpha-D-glucosamine <=> UDP-N-acetyl-alpha-D-muramate + NAD(+)  (intracellular)
   Genes: Cphamn1_2422 or Cphamn1_2520

7. UDP-glucuronate 4-epimerase, EC 5.1.3.6
   UDP-alpha-D-galacturonate <=> UDP-alpha-D-glucuronate(3-)  (intracellular)
   Genes: Cphamn1_0966

8. GDP-mannose 4,6-hydro-lyase (GDP-4-dehydro-6-deoxy-D-mannose-forming), EC 4.2.1.47
   H2O + GDP-4-dehydro-6-deoxy-alpha-D-mannose(2-) <=> GDP-alpha-D-mannose  (intracellular)
   Genes: Cphamn1_1932 or MetaCyc_GHME_1982_MONOMER

9. GTP:alpha-D-mannose-1-phosphate guanylyltransferase, EC 2.7.7.13
   H(+) + GTP + alpha-D-mannose 1-phosphate(2-) <=> diphosphate(3-) + GDP-alpha-D-mannose  (intracellular)
   Genes: Cphamn1_0263 or Cphamn1_1900 or Cphamn1_2266

10. GDP:D-mannose-1-phosphate guanylyltransferase, EC 2.7.7.22
   H(+) + GDP-alpha-D-mannose + phosphate <=> H(+) + GDP(2-) + alpha-D-mannose 1-phosphate(2-)  (intracellular)
   Genes: Cphamn1_0263 or Cphamn1_1900 or Cphamn1_2266 or MetaCyc_GHME_1950_MONOMER or MetaCyc_GHME_2318_MONOMER

11. D-mannose 6-phosphate 1,6-phosphomutase, EC 5.4.2.8
   alpha-D-mannose 1-phosphate(2-) <=> D-mannopyranose 6-phosphate(2-)  (intracellular)
   Genes: Cphamn1_0420 or Cphamn1_1902 or MetaCyc_GHME_440_MONOMER or MetaCyc_GHME_1952_MONOMER

12. D-mannose-6-phosphate aldose-ketose-isomerase, EC 5.3.1.8
   beta-D-fructofuranose 6-phosphate(2-) <=> D-mannopyranose 6-phosphate(2-)  (intracellular)
   Genes: Cphamn1_1900 or MetaCyc_GHME_1950_MONOMER

13. UTP:N-acetyl-alpha-D-glucosamine-1-phosphate uridylyltransferase, EC 2.7.7.23
   H(+) + diphosphate(3-) + UDP-N-acetyl-alpha-D-glucosamine(2-) <=> H(+) + UTP (3-) + N-acetyl-alpha-D-glucosamine 1-phosphate(2-)  (intracellular)
   Genes: Cphamn1_0411

14. UDP-glucose 4-epimerase, EC 5.1.3.2
   UDP-D-glucose(2-) <=> UDP-alpha-D-galactose  (intracellular)
   Genes: Cphamn1_2145 or Cphamn1_2509 or MetaCyc_GHME_2564_MONOMER

15. Phosphoenolpyruvate:UDP-N-acetyl-D-glucosamine 1-carboxyvinyl-transferase, EC 2.5.1.7
   UDP-N-acetyl-alpha-D-glucosamine(2-) + phosphoenolpyruvate <=> UDP-N-acetyl-3-O-(1-carboxylatovinyl)-alpha-D-glucosamine + phosphate  (intracellular)
   Genes: Cphamn1_1815 or MetaCyc_GHME_1860_MONOMER

16. chitobiose N-acetylglucosaminohydrolase, EC 3.2.1.52
   N,N'-diacetylchitobiose + H2O <=> 2 N-acetyl-D-glucosamine  (intracellular)
   Genes: Cphamn1_0174 or Cphamn1_2440 or MetaCyc_GHME_2493_MONOMER

17. UDP-N-acetyl-D-glucosamine 2-epimerase, EC 5.1.3.14
   UDP-N-acetyl-alpha-D-glucosamine(2-) <=> UDP-N-acetyl-alpha-D-mannosamine  (intracellular)
   Genes: MetaCyc_GHME_219_MONOMER

18. alpha-D-Glucose 6-phosphate ketol-isomerase, EC 5.3.1.9
   beta-D-fructofuranose 6-phosphate(2-) <=> alpha-D-glucose 6-phosphate(2-)  (intracellular)
   Genes: Cphamn1_1140 or MetaCyc_GHME_1173_MONOMER

19. alpha-D-Glucose 1-phosphate 1,6-phosphomutase, EC 5.4.2.10, 5.4.2.2, 5.4.2.5, 5.4.2.6, 5.4.2.8
   alpha-D-glucose 6-phosphate(2-) <=> alpha-D-glucose 1-phosphate(2-)  (intracellular)
   Genes: Cphamn1_1187 or MetaCyc_GHME_1222_MONOMER or MetaCyc_GHME_469_MONOMER

20. ATP:alpha-D-glucose 6-phosphotransferase, EC 2.7.1.1, 2.7.1.2
   H(+) + alpha-D-glucose 6-phosphate(2-) + ADP <=> ATP + alpha-D-glucose  (intracellular)
   Genes: Cphamn1_2241

21. Polyphosphate:D-glucose 6-phosphotransferase, EC 2.7.1.63
   an oligophosphate + alpha-D-glucose <=> an oligophosphate + alpha-D-glucose 6-phosphate(2-)  (intracellular)
   Genes: Cphamn1_2241

22. L-glutamine:D-fructose-6-phosphate isomerase (deaminating), EC 2.6.1.16
   L-glutamine zwitterion + beta-D-fructofuranose 6-phosphate(2-) <=> 2-ammonio-2-deoxy-D-glucopyranose 6-phosphate(1-) + L-glutamate  (intracellular)
   Genes: Cphamn1_0102 or Cphamn1_1899 or Cphamn1_0527 or MetaCyc_GHME_104_MONOMER or MetaCyc_GHME_1949_MONOMER

23. D-glucosamine-6-phosphate aminohydrolase (ketol isomerizing), EC 3.5.99.6
   H2O + 2-ammonio-2-deoxy-D-glucopyranose 6-phosphate(1-) <=> NH4(+) + beta-D-fructofuranose 6-phosphate(2-)  (intracellular)
   Genes: Cphamn1_0527 or Cphamn1_0102 or Cphamn1_1899

Genes: Cphamn1_1140, MetaCyc_GHME_1173_MONOMER, Cphamn1_1187, MetaCyc_GHME_1222_MONOMER, MetaCyc_GHME_469_MONOMER, Cphamn1_2241, Cphamn1_1280, MetaCyc_GHME_1316_MONOMER, Cphamn1_1900, MetaCyc_GHME_1950_MONOMER, Cphamn1_0420, Cphamn1_1902, MetaCyc_GHME_440_MONOMER, MetaCyc_GHME_1952_MONOMER, Cphamn1_1931, Cphamn1_1932, MetaCyc_GHME_1982_MONOMER, Cphamn1_0263, Cphamn1_2266, Cphamn1_2145, Cphamn1_2509, MetaCyc_GHME_2564_MONOMER, Cphamn1_0102, Cphamn1_1899, Cphamn1_0527, MetaCyc_GHME_104_MONOMER, MetaCyc_GHME_1949_MONOMER, Cphamn1_0966, Cphamn1_0411, Cphamn1_1815, MetaCyc_GHME_1860_MONOMER, Cphamn1_2422, Cphamn1_2520, MetaCyc_GHME_2475_MONOMER, MetaCyc_GHME_2575_MONOMER, Cphamn1_0174, Cphamn1_2440, MetaCyc_GHME_2493_MONOMER, Cphamn1_1930, MetaCyc_GHME_2318_MONOMER, MetaCyc_GHME_219_MONOMER

Subsystem: Amino sugar and nucleotide sugar metabolism